Organism: Mus musculus
Category: Metabolic

## Description
A triglyceride (TG, triacylglycerol, TAG, or triacylglyceride) is an ester derived from glycerol and three fatty acids. Triglycerides are the main constituents of body fat in humans and other animals, as well as vegetable fat. They are also present in the blood to enable the bidirectional transference of adipose fat and blood glucose from the liver, and are a major component of human skin oils (Wikipedia). De novo biosynthesis of triglycerides is also known as the phosphatidic acid pathway, and it is mainly associated with the liver and adipose tissue. All membrane-localized enzymes are coloured dark green in the image. First, dihydroxyacetone phosphate (or glycerone phosphate) from glycolysis is used by the cytosolic enzyme glycerol-3-phosphate dehydrogenase [NAD(+)] to synthesize sn-glycerol 3-phosphate. Second, the mitochondrial outer membrane enzyme glycerol-3-phosphate acyltransferase esterifies an acyl-group to the sn-1 position of sn-glycerol 3-phosphate to form 1-acyl-sn-glycerol 3-phosphate (lysophosphatidic acid or LPA). The next three steps are localized to the endoplasmic reticulum membrane. The enzyme 1-acyl-sn-glycerol-3-phosphate acyltransferase converts LPA into phosphatidic acid (1,2-diacyl-sn-glycerol 3-phosphate) by esterifying an acyl-group to the sn-2 position of the glycerol backbone. Next, magnesium-dependent phosphatidate phosphatase catalyzes the conversion of phosphatidic acid into diacylglycerol. Last, the enzyme diacylglycerol O-acyltransferase synthesizes triacylglycerol from diacylglycerol and a fatty acyl-CoA.

## Reactions and transport
1. NADH + Dihydroxyacetone phosphate + Hydrogen Ion => NAD + Glycerol 3-phosphate; enzyme: Glycerol-3-phosphate dehydrogenase [NAD(+)], cytoplasmic (Gpd1)
2. Glycerol 3-phosphate + cis-Vaccenoyl-CoA => Coenzyme A + LPA(18:1(11Z)/0:0); enzyme: Glycerol-3-phosphate acyltransferase 1, mitochondrial (Gpam)
3. Transport: LPA(18:1(11Z)/0:0) [Mitochondrial Outer Membrane] => LPA(18:1(11Z)/0:0) [Endoplasmic Reticulum Membrane]
4. Eicosanoyl-CoA + LPA(18:1(11Z)/0:0) => Coenzyme A + PA(18:1(11Z)/20:0); enzyme: 1-acyl-sn-glycerol-3-phosphate acyltransferase beta (Agpat2)
5. Water + PA(18:1(11Z)/20:0) => DG(18:1(11Z)/20:0/0:0) + Phosphate; enzyme: Phosphatidate phosphatase LPIN1 (Lpin1)
6. DG(18:1(11Z)/20:0/0:0) + Erucoyl-CoA => Coenzyme A + TG(18:1(11Z)/20:0/22:1(13Z)); enzyme: Diacylglycerol O-acyltransferase 1 (Dgat1)

## Linked pathways
Glycolysis via Dihydroxyacetone phosphate

## Proteins
Diacylglycerol O-acyltransferase 1 (Dgat1, Q9Z2A7); Glycerol-3-phosphate acyltransferase 1, mitochondrial (Gpam, Q61586); Phosphatidate phosphatase LPIN1 (Lpin1, Q91ZP3); 1-acyl-sn-glycerol-3-phosphate acyltransferase beta (Agpat2, Q8K3K7); Glycerol-3-phosphate dehydrogenase [NAD(+)], cytoplasmic (Gpd1, P13707)

## Metabolites
Coenzyme A; DG(18:1(11Z)/20:0/0:0); Dihydroxyacetone phosphate; Eicosanoyl-CoA; Erucoyl-CoA; Glycerol 3-phosphate; Hydrogen Ion; LPA(18:1(11Z)/0:0); NAD; NADH; PA(18:1(11Z)/20:0); Phosphate; TG(18:1(11Z)/20:0/22:1(13Z)); Water; cis-Vaccenoyl-CoA

Pathway: De Novo Triacylglycerol Biosynthesis TG(18:1(11Z)/20:0/22:1(13Z)) (SMP0066229, PW067239)